Leptolyngbya_sp.O-77 (paromita98/RECONSTRUCTION-OF-GENOME-SCALE-METABOLIC-MODEL): pentachlorophenol degradation
Organism: an organism or community that the file does not name
3 reactions and 4 genes.

- H+ + NADH + Maleylacetate => NAD + 3-Oxoadipate in the cytosol. 3-oxoadipate:NAD+ oxidoreductase (EC 1.3.1.32), encoded by NZ_AP017367_1_1610147_1608759 or NZ_AP017367_1_3377045_3378466 or NZ_AP017367_1_3406301_3404772 or NZ_AP017367_1_834829_833447.
- H+ + NADPH + Maleylacetate => NADP + 3-Oxoadipate in the cytosol. 3-oxoadipate:NADP+ oxidoreductase (EC 1.3.1.32), encoded by NZ_AP017367_1_1610147_1608759 or NZ_AP017367_1_3377045_3378466 or NZ_AP017367_1_3406301_3404772 or NZ_AP017367_1_834829_833447.
- H+ + NADH + 5-Methylmaleylacetate => NAD + 2-Methyl-3-oxoadipate in the cytosol. maleylacetate reductase (EC 1.3.1.32), encoded by NZ_AP017367_1_1610147_1608759 or NZ_AP017367_1_3377045_3378466 or NZ_AP017367_1_3406301_3404772 or NZ_AP017367_1_834829_833447.

Genes: NZ_AP017367_1_1610147_1608759, NZ_AP017367_1_3377045_3378466, NZ_AP017367_1_3406301_3404772, NZ_AP017367_1_834829_833447